A KEGG organism pathway
Organism: Thermus thermophilus SG0.5JP17-16 (Prokaryotes > Bacteria > Deinococcota > Thermus)
Genes are placed on KEGG's reference pathway by orthology. The organism may not use every step.

Reaction sequence 1 (genes listed for only part of it)
1) Glycine => L-Serine. 5,10-Methylenetetrahydrofolate + Glycine + H2O <=> Tetrahydrofolate + L-Serine (R00945, EC 2.1.2.1). Catalysed by glycine hydroxymethyltransferase: Ththe16_1545.
2) L-Serine => Hydroxypyruvate. L-Serine + Glyoxylate <=> Hydroxypyruvate + Glycine (R00588, EC 2.6.1.45). Catalysed by alanine-glyoxylate transaminase / serine-glyoxylate transaminase / serine-pyruvate transaminase: Ththe16_0216.
3) Hydroxypyruvate => D-Glycerate. Reaction R01388. No gene is listed for this step.
4) D-Glycerate => 2-Phospho-D-glycerate. D-Glycerate + ATP <=> 2-Phospho-D-glycerate + ADP (R08572, EC 2.7.1.165). Catalysed by glycerate 2-kinase: Ththe16_0500.
5) 2-Phospho-D-glycerate <=> Phosphoenolpyruvate. 2-Phospho-D-glycerate <=> Phosphoenolpyruvate + H2O (R00658, EC 4.2.1.11). Catalysed by enolase 1/2/3: Ththe16_0003.
6) Phosphoenolpyruvate => Oxaloacetate. Orthophosphate + Oxaloacetate <=> H2O + Phosphoenolpyruvate + CO2 (R00345, EC 4.1.1.31). Catalysed by phosphoenolpyruvate carboxylase: Ththe16_0631.
7) Oxaloacetate => (S)-Malate. (S)-Malate + NAD+ <=> Oxaloacetate + NADH + H+ (R00342, EC 1.1.1.37). Catalysed by malate dehydrogenase: Ththe16_0535.
8) (S)-Malate => L-Malyl-CoA. Reaction R01256. No gene is listed for this step.
9) L-Malyl-CoA => Glyoxylate. Reaction R00473. No gene is listed for this step.
10) Glyoxylate => Glycine. Reaction R00588 (Ththe16_0216), as in step 2 of reaction sequence 1.

Reaction sequence 2 (genes listed for only part of it)
1) 3-Phospho-D-glycerate => 3-Phosphonooxypyruvate. 3-Phospho-D-glycerate + NAD+ <=> 3-Phosphonooxypyruvate + NADH + H+ (R01513, EC 1.1.1.95). Catalysed by D-3-phosphoglycerate dehydrogenase / 2-oxoglutarate reductase: Ththe16_0943.
2) 3-Phosphonooxypyruvate => O-Phospho-L-serine. Reaction R04173. No gene is listed for this step.
3) O-Phospho-L-serine => L-Serine. O-Phospho-L-serine + H2O <=> L-Serine + Orthophosphate (R00582, EC 3.1.3.3). Catalysed by phosphoserine phosphatase: Ththe16_0093.

Reaction sequence 3 (genes listed for only part of it)
1) D-Ribulose 5-phosphate + Formaldehyde => D-arabino-Hex-3-ulose 6-phosphate. Reaction R05338. No gene is listed for this step.
2) D-arabino-Hex-3-ulose 6-phosphate => D-Fructose 6-phosphate. Reaction R05339. No gene is listed for this step.
3) D-Fructose 6-phosphate => D-Fructose 1,6-bisphosphate. ATP + D-Fructose 6-phosphate <=> ADP + D-Fructose 1,6-bisphosphate (R00756, EC 2.7.1.11). Catalysed by 6-phosphofructokinase 1: Ththe16_1960.
4) D-Fructose 1,6-bisphosphate <=> D-Glyceraldehyde 3-phosphate. D-Fructose 1,6-bisphosphate <=> Glycerone phosphate + D-Glyceraldehyde 3-phosphate (R01068, EC 4.1.2.13). Catalysed by fructose 1,6-bisphosphate aldolase/phosphatase: Ththe16_0998; fructose-bisphosphate aldolase, class II: Ththe16_1790.

Further reactions
* Acetate <=> Acetyl-CoA. ATP + Acetate + CoA <=> AMP + Diphosphate + Acetyl-CoA (R00235, EC 6.2.1.1). Catalysed by acetyl-CoA synthetase: Ththe16_1263, Ththe16_1264, Ththe16_1297.
* (2R)-O-Phospho-3-sulfolactate => (2R)-3-Sulfolactate. (2R)-O-Phospho-3-sulfolactate + H2O <=> (2R)-3-Sulfolactate + Orthophosphate (R05789, EC 3.1.3.71). Catalysed by 2-phosphosulfolactate phosphatase: Ththe16_1449.
* (2R)-3-Sulfolactate => 3-Sulfopyruvate. (2R)-3-Sulfolactate + NAD+ <=> 3-Sulfopyruvate + NADH + H+ (R07136, EC 1.1.1.37). Catalysed by malate dehydrogenase: Ththe16_0535.
* D-Fructose 1,6-bisphosphate => D-Fructose 6-phosphate. D-Fructose 1,6-bisphosphate + H2O <=> D-Fructose 6-phosphate + Orthophosphate (R00762, EC 3.1.3.11). Catalysed by fructose 1,6-bisphosphate aldolase/phosphatase: Ththe16_0998; fructose-1,6-bisphosphatase II: Ththe16_1457.
* L-Serine => 5,10-Methylenetetrahydromethanopterin. L-Serine + 5,6,7,8-Tetrahydromethanopterin <=> 5,10-Methylenetetrahydromethanopterin + Glycine + H2O (R09099, EC 2.1.2.1). Catalysed by glycine hydroxymethyltransferase: Ththe16_1545.
* 2-Phospho-D-glycerate <=> 3-Phospho-D-glycerate (R01518, EC 5.4.2.11, 5.4.2.12). Catalysed by 2,3-bisphosphoglycerate-dependent phosphoglycerate mutase: Ththe16_0012, Ththe16_2322; 2,3-bisphosphoglycerate-independent phosphoglycerate mutase: Ththe16_0269.
* Pyruvate => Phosphoenolpyruvate. ATP + Pyruvate + H2O <=> AMP + Phosphoenolpyruvate + Orthophosphate (R00199, EC 2.7.9.2). Catalysed by pyruvate, water dikinase: Ththe16_1519.
* (R)-(Homo)2-citrate => cis-(Homo)2-aconitate. (R)-(Homo)2-citrate <=> cis-(Homo)2-aconitate + H2O (R10392, EC 4.2.1.114). Catalysed by methanogen homoaconitase large subunit: Ththe16_1911; methanogen homoaconitase small subunit: Ththe16_1910.
* cis-(Homo)2-aconitate => (-)-threo-Iso(homo)2-citrate. cis-(Homo)2-aconitate + H2O <=> (-)-threo-Iso(homo)2-citrate (R10393, EC 4.2.1.114). Catalysed by methanogen homoaconitase large subunit: Ththe16_1911; methanogen homoaconitase small subunit: Ththe16_1910.
* (R)-(Homo)3-citrate => cis-(Homo)3-aconitate. (R)-(Homo)3-citrate <=> cis-(Homo)3-aconitate + H2O (R10395, EC 4.2.1.114). Catalysed by methanogen homoaconitase large subunit: Ththe16_1911; methanogen homoaconitase small subunit: Ththe16_1910.
* cis-(Homo)3-aconitate => (-)-threo-Iso(homo)3-citrate. cis-(Homo)3-aconitate + H2O <=> (-)-threo-Iso(homo)3-citrate (R10396, EC 4.2.1.114). Catalysed by methanogen homoaconitase large subunit: Ththe16_1911; methanogen homoaconitase small subunit: Ththe16_1910.

The pathway described above: Methane metabolism - Thermus thermophilus SG0.5JP17-16
KEGG pathway tts00680
Class: Metabolism > Energy metabolism
